iCBI665 (TrinhLab/ctherm-gem), a genome-scale metabolic model of an organism or community that the file does not name: subsystems with one or two reactions
The model file names no subsystems; reactions are grouped by the subsystem or pathway that their identifiers have in BiGG, VMH, KEGG or MetaCyc, so a group may be only a fragment of its pathway.

Anaplerotic Reactions
- 2 H plus [extracellular space] + 2 Phosphate [cytosol_0] => H2O [cytosol_0] + H plus [cytosol_0] + PPi [cytosol_0]. CustomReaction (EC 3.6.1.1), encoded by CLO1313_RS04240_CDS_1.
- L Malate + NADP => CO2 + NADPH + Pyruvate in the cytosol_0. S Malate NADP plus oxidoreductaseoxaloacetate decarboxylating (EC 1.1.1.40), encoded by CLO1313_RS09500_CDS_1.

Glycolysis / Gluconeogenesis;Alanine and aspartate metabolism
- H plus + Pyruvate + TPP => 2 Hydroxyethyl ThPP + CO2 in the cytosol_0. pyruvate thiamin diphosphate acetaldehydetransferase decarboxylating (EC 1.2.4.1, 2.2.1.6, 4.1.1.1), encoded by CLO1313_RS00530_CDS_1 or CLO1313_RS00535_CDS_1 or CLO1313_RS01575_CDS_1.

Aminosugars metabolism
- Chitobiose + H2O => 2 N Acetyl D glucosamine in the cytosol_0. chitobiose N acetylglucosaminohydrolase (EC 3.2.1.52), encoded by CLO1313_RS09635_CDS_1.
- Acetyl CoA + D Glucosamine phosphate => N Acetyl D glucosamine 6 phosphate + CoA + H plus in the cytosol_0. acetyl CoA D glucosamine 6 phosphate N acetyltransferase (EC 2.3.1.4), encoded by CLO1313_RS14490_CDS_1.

Glutamate metabolism;Nitrogen metabolism
- 2 Oxoglutarate + L Glutamine + H plus + NADH => 2 L Glutamate + NAD in the cytosol_0. L glutamate NAD plus oxidoreductase transaminating (EC 1.4.1.14), encoded by CLO1313_RS09345_CDS_1 or CLO1313_RS07420_CDS_1 or CLO1313_RS08370_CDS_1 or CLO1313_RS09335_CDS_1 or CLO1313_RS08490_CDS_1.

UREA CYCLE
- H2O + 2 H plus + Urea => CO2 + 2 NH3 in the cytosol_0. Urea amidohydrolase (EC 3.5.1.5), encoded by CLO1313_RS12615_CDS_1 and CLO1313_RS12620_CDS_1 and CLO1313_RS12625_CDS_1 and CLO1313_RS12595_CDS_1 and CLO1313_RS12600_CDS_1 and CLO1313_RS12605_CDS_1 and CLO1313_RS12610_CDS_1 and CLO1313_RS12615_CDS_1.

Nitrite metabolism
- H2O + NAD + NH3 <=> 2 H plus + Hydroxylamine + NADH in the cytosol_0. ammonia NAD plus oxidoreductase (EC 1.7.1.10, 1.7.99.1), encoded by CLO1313_RS11135_CDS_1.

Central Metabolism
- AMP + 2 H plus + Phosphoenolpyruvate + PPi => ATP + Phosphate + Pyruvate in the cytosol_0. ATP pyruvate phosphate phosphotransferase (EC 2.7.9.1), encoded by CLO1313_RS04850_CDS_1.
- 3 Hydroxypropanal + H plus + NADH => 1 3 Propanediol + NAD in the cytosol_0. propane 1 3 diol NAD plus 1 oxidoreductase (EC 1.1.1.202), encoded by CLO1313_RS09240_CDS_1 or CLO1313_RS00860_CDS_1 or CLO1313_RS10800_CDS_1.

Glutathione metabolism
- 5 Oxoproline + ATP + 2 H2O <=> ADP + L Glutamate + H plus + Phosphate in the cytosol_0. 5 oxo L proline amidohydrolase ATP hydrolysing (EC 3.5.2.9), encoded by Unknown.

Galactose metabolism
- Glucose 1 phosphate + UTP <=> PPi + UDP glucose in the cytosol_0. UTP alpha D glucose 1 phosphate uridylyltransferase, encoded by CLO1313_RS14460_CDS_1.

Nucleotide Metabolism
- ATP + NH3 + UTP => ADP + CTP + 2 H plus + Phosphate in the cytosol_0. UTP ammonia ligase ADP forming (EC 6.3.4.2), encoded by CLO1313_RS13185_CDS_1.

Alanine, aspartate and glutamate metabolism
- Pyruvate + L Serine <=> L Alanine + Hydroxypyruvate in the cytosol_0. L Serine pyruvate aminotransferase (EC 2.6.1.51), encoded by CLO1313_RS09935_CDS_1.

Thiamine metabolism
- ATP + Thiamin => AMP + H plus + TPP in the cytosol_0. ATP thiamine diphosphotransferase (EC 2.7.6.2), encoded by CLO1313_RS08385_CDS_1.
- ATP + TPP => ADP + Thiamin triphosphate in the cytosol_0. ATP thiamine diphosphate phosphotransferase (EC 2.7.4.15, 2.7.6.2), encoded by CLO1313_RS08385_CDS_1.

Glyoxylate Metabolism
- Glycolate + NAD <=> Glyoxalate + H plus + NADH in the cytosol_0. Glycolate NAD plus oxidoreductase (EC 1.1.1.26, 1.1.1.29, 1.1.1.79), encoded by CLO1313_RS09880_CDS_1.

Amino sugar and nucleotide sugar metabolism
- D Glucosamine phosphate + H2O => D fructose 6 phosphate + NH3 in the cytosol_0. D glucosamine 6 phosphate aminohydrolase ketol isomerizing (EC 3.5.99.6), encoded by CLO1313_RS10970_CDS_1.

Glycerophospholipid metabolism
- Glycerone phosphate + H plus + NADH => Glycerol 3 phosphate + NAD in the cytosol_0. sn Glycerol 3 phosphate NAD plus 2 oxidoreductase (EC 1.1.1.8, 1.1.1.94), encoded by CLO1313_RS06065_CDS_1.

Sulfur metabolism
- 6 Reducedferredoxin + Sulfite => 6 Oxidizedferredoxin + 3 H2O + H2S in the cytosol_0. CustomReaction (EC 1.8.7.1), encoded by CLO1313_RS00655_CDS_1 or CLO1313_RS00660_CDS_1.

Propanoate metabolism
- CoA + Propionyladenylate <=> AMP + H plus + Propionyl CoA in the cytosol_0. Propionyladenylate CoA propionyltransferase, encoded by CLO1313_RS08515_CDS_1.
- 2 Hydroxybutyrate + NAD => 2 Oxobutyrate + H plus + NADH in the cytosol_0. 2 Hydroxybutyrate NAD plus oxidoreductase (EC 1.1.1.27), encoded by CLO1313_RS05890_CDS_1 or CLO1313_RS09495_CDS_1.

Cellulose Metabolism
- CELB + Phosphate => Glucose 1 phosphate + D Glucose in the cytosol_0. cellobiose phosphate alpha D glucosyltransferase (EC 2.4.1.20), encoded by CLO1313_RS09885_CDS_1.

Methionine and cysteine metabolism
- H2O + O Succinyl L homoserine => 2 Oxobutyrate + H plus + NH3 + Succinate in the cytosol_0. O Succinyl L homoserine succinate lyase deaminating 2 oxobutanoate forming, encoded by CLO1313_RS11800_CDS_1 or CLO1313_RS01965_CDS_1.

N-Glycan biosynthesis
- Dolichyl phosphate + GDP mannose => Dolichyl phosphate D mannose + GDP in the cytosol_0. GDPmannose dolichyl phosphate O beta D mannosyltransferase, encoded by CLO1313_RS03325_CDS_1 or CLO1313_RS03340_CDS_1 or CLO1313_RS03350_CDS_1.

Methylglyoxal Metabolism
- Glycerone phosphate => 2 Oxopropanal + Phosphate in the cytosol_0. glycerone phosphate phosphate lyase methylglyoxal forming (EC 4.2.3.3), encoded by CLO1313_RS10830_CDS_1.

Biotin metabolism
- ATP + BIOT => Biotinyl 5 AMP + PPi in the cytosol_0. biotin CoA ligase AMP forming (EC 6.2.1.11, 6.3.4.10, 6.3.4.11), encoded by CLO1313_RS00890_CDS_1.

Butanoate metabolism
- Butyryl CoA + H plus + NADH => Butanal + CoA + NAD in the cytosol_0. butanal NAD plus oxidoreductase CoA acylating (EC 1.2.1.10, 1.2.1.57, 1.2.1.87), encoded by CLO1313_RS09095_CDS_1.

Fatty acid activation
- ATP + CoA + Palmitate => AMP + H plus + Palmitoyl CoA + PPi in the cytosol_0. Palmitate CoA ligase AMP forming (EC 6.2.1.3), encoded by CLO1313_RS05220_CDS_1.

Phenylalanine metabolism
- Benzoate + Glycine => Hippurate + H2O in the cytosol_0. N Benzoylglycine amidohydrolase (EC 3.5.1.32), encoded by CLO1313_RS13875_CDS_1.

Glycerolipid metabolism
- D Glyceraldehyde + H2O + NAD <=> Glycerate + 2 H plus + NADH in the cytosol_0. D Glyceraldehyde NAD plus oxidoreductase (EC 1.2.1.3), encoded by CLO1313_RS14795_CDS_1.
- Glycerol => 3 Hydroxypropanal + H2O in the cytosol_0. glycerol hydro lyase 3 hydroxypropanal forming (EC 4.2.1.30), encoded by Unknown.

Glycine, serine and threonine metabolism;Lysine biosynthesis
- L Aspartate4 semialdehyde + H plus + NADPH => L Homoserine + NADP in the cytosol_0. L homoserine NADP plus oxidoreductase (EC 1.1.1.3), encoded by CLO1313_RS09815_CDS_1 or CLO1313_RS04475_CDS_1.

Murein Biosynthesis
- N Acetyl D mannosamine + H2O + Phosphoenolpyruvate => Neu5Ac + Phosphate in the cytosol_0. phosphoenolpyruvate N acetyl D mannosamine C 1 carboxyvinyltransferase phosphate hydrolysing 2 carboxy 2 oxoethyl forming (EC 2.5.1.56), encoded by CLO1313_RS14750_CDS_1 or CLO1313_RS01170_CDS_1.

Pyrimidine Biosynthesis
- S Dihydroorotate + NAD => H plus + NADH + Orotate in the cytosol_0. S dihydroorotate NAD plus oxidoreductase (EC 1.3.1.14), encoded by CLO1313_RS06450_CDS_1 and CLO1313_RS06445_CDS_1.

Pentose and glucuronate interconversions
- H plus + NADH + D Lyxulose => NAD + Xylitol in the cytosol_0. Xylitol NAD plus 2 oxidoreductase D xylulose forming (EC 1.1.1.14, 1.1.1.9), encoded by CLO1313_RS00395_CDS_1 and Unknown.

Urea cycle and metabolism of amino groups
- GABA + L Histidine => H2O + Homocarnosine in the cytosol_0. alpha Aminobutyryl histidine hydrolase (EC 3.4.13.18, 3.4.13.20, 3.4.13.3), encoded by CLO1313_RS03625_CDS_1.

Energy Metabolism
- H plus + NAD + 2 rdxr <=> NADH + 2 rdxo in the cytosol_0. CustomReaction, encoded by CLO1313_RS10295_CDS_1.

Oxidative Phosphorylation
- ATP [cytosol_0] + Ca2 plus [extracellular space] + H2O [cytosol_0] => ADP [cytosol_0] + Ca2 plus [cytosol_0] + H plus [cytosol_0] + Phosphate [cytosol_0]. calcium transport via ABC system (EC 3.6.3, 3.6.3.8), encoded by CLO1313_RS09225_CDS_1 or CLO1313_RS02620_CDS_1.
- H plus + NADPH + trdox => NADP + trdrd in the cytosol_0. NADPH oxidized thioredoxin oxidoreductase (EC 1.6.4.5, 1.8.1.9), encoded by CLO1313_RS13290_CDS_1 or CLO1313_RS13385_CDS_1 or CLO1313_RS13285_CDS_1.

Cholesterol metabolism
- Farnesyldiphosphate + Isopentenyldiphosphate <=> Geranylgeranyl diphosphate + H plus + PPi in the cytosol_0. trans trans Farnesyl diphosphate isopentenyl diphosphate farnesyltranstransferase (EC 2.5.1.29), encoded by CLO1313_RS07040_CDS_1.

Tryptophan metabolism
- H2O + Indoleacetaldehyde + NAD <=> 2 H plus + Indoleacetate + NADH in the cytosol_0. Indole 3 acetaldehyde NAD plus oxidoreductase (EC 1.2.1.3), encoded by CLO1313_RS14795_CDS_1.

Urea cycle/amino group metabolism
- S Adenosylmethioninamine + Spermidine <=> 5 Methylthioadenosine + H plus + Spermine in the cytosol_0. S adenosylmethioninamine spermidine 3 aminopropyltransferase (EC 2.5.1.16, 2.5.1.22), encoded by CLO1313_RS07720_CDS_1.

Carbohydrate Metabolism
- ALCTT + H plus => CO2 + ACTN in the cytosol_0. 2 Acetolactate carboxy lyase (EC 4.1.1.5), encoded by Unknown.

Cofactor and Prosthetic Group Biosynthesis, Pantothenate and CoA Biosynthesis
- ATP + Phosphopantetheine => Dephospho CoA + PPi in the cytosol_0. ATP pantetheine 4 phosphate adenylyltransferase (EC 2.7.7.3), encoded by CLO1313_RS05015_CDS_1.

Porphyrin and chlorophyll metabolism
- Hydroxymethylbilane => H2O + UroporphyrinogenIII in the cytosol_0. Hydroxymethylbilane hydro lyasecyclizing (EC 4.2.1.75), encoded by CLO1313_RS00590_CDS_1.
- ATP + CobIyrinate diamide + H plus => Adenosyl cobyrinate diamide + Triphosphate in the cytosol_0. ATP cobIyrinic acid a c diamide Cobeta adenosyltransferase (EC 2.5.1.17), encoded by CLO1313_RS06355_CDS_1.

Purine metabolism (De novo)
- ATP + Glycine + 5 Phosphoribosylamine => ADP + GAR + H plus + Phosphate in the cytosol_0. 5 Phospho D ribosylamine glycine ligase ADP forming (EC 6.3.4.13), encoded by CLO1313_RS05165_CDS_1.

CoA Biosynthesis
- 4 phosphopantothenate + ATP + L Cysteine => R 4 Phosphopantothenoyl L cysteine + AMP + 2 H plus + PPi in the cytosol_0. 4 Phosphopantothenate L cysteine ligase (EC 6.3.2, 6.3.2.5), encoded by CLO1313_RS04825_CDS_1.

Tetrahydrobiopterin
- 7 8 Dihydroneopterin 3 triphosphate => 6 Pyruvoyltetrahydropterin + Triphosphate in the cytosol_0. 2 amino 4 hydroxy 6 erythro 1 2 3 trihydroxypropyl dihydropteridine triphosphate lyase (EC 4.2.3.12), encoded by CLO1313_RS03385_CDS_1.

gallate degradation II
- 4-Carboxy-4-hydroxy-2-oxoadipate <=> 4-Carboxy-2-hydroxy-cis,cis-muconate + H2O in the cytosol_0. rxn03050, encoded by CLO1313_RS15230_CDS_1 or CLO1313_RS01215_CDS_1 or CLO1313_RS14765_CDS_1.

Fatty acid biosynthesis
- R 3 Hydroxybutanoyl acyl carrier protein <=> But 2 enoyl acyl carrier protein + H2O in the cytosol_0. 3R 3 Hydroxybutanoyl acyl carrier protein hydro lyase (EC 2.3.1.-, 2.3.1.85, 2.3.1.86), encoded by CLO1313_RS01090_CDS_1.

Riboflavin metabolism
- 4 1 D Ribitylamino 5 aminouracil + 3 4 dihydroxy 2 butanone4 phosphate => 6 7 Dimethyl 8 1 D ribityllumazine + 2 H2O + H plus + Phosphate in the cytosol_0. 5 amino 6 D ribitylaminouracil butanedionetransferase (EC 2.5.1.78, 2.5.1.9), encoded by CLO1313_RS10770_CDS_1.

Lysine biosynthesis
- Acetyl CoA + H2O + tetrahydrodipicolinate => CoA + L 2 Acetamido 6 oxopimelate in the cytosol_0. Acetyl CoA L 2 3 4 5 tetrahydrodipicolinate N2 acetyltransferase (EC 2.3.1.-, 2.3.1.89), encoded by Unknown.
- L Glutamate + L 2 Acetamido 6 oxopimelate => 2 Oxoglutarate + N acetyl LL 2 6 diaminopimelate in the cytosol_0. R04467 (EC 2.6.1.-), encoded by CLO1313_RS09395_CDS_1.

Tyrosine metabolism
- 3 4 Dihydroxyphenylethyleneglycol + NAD <=> 3 4 Dihydroxymandelaldehyde + H plus + NADH in the cytosol_0. 3 4 dihydroxyphenylethyleneglycol NAD plus oxidoreductase (EC 1.1.1.1), encoded by CLO1313_RS09095_CDS_1.

Cyanoamino acid metabolism
- Cyanoglycoside + H2O => Cyanohydrin + D Glucose in the cytosol_0. Cyanoglycoside glucohydrolase, encoded by CLO1313_RS05115_CDS_1 or CLO1313_RS10225_CDS_1 or CLO1313_RS04225_CDS_1.

Stilbene, coumarine and lignin biosynthesis
- beta D Glucosyl 2 coumarinate + H2O <=> 2 Coumarinate + D Glucose in the cytosol_0. beta D Glucosyl 2 coumarinate glucohydrolase (EC 3.2.1.21), encoded by CLO1313_RS05115_CDS_1 or CLO1313_RS10225_CDS_1 or CLO1313_RS04225_CDS_1.

Respiration
- 16 ATP + 8 Reducedferredoxin + 16 H2O + N2 => 16 ADP + 8 Oxidizedferredoxin + H2 + 14 H plus + 2 NH3 + 16 Phosphate in the cytosol_0. reduced ferredoxin dinitrogen oxidoreductase ATP hydrolysing, encoded by CLO1313_RS11830_CDS_1 or CLO1313_RS11870_CDS_1 or CLO1313_RS11835_CDS_1.

Cofactor biosynthesis: Vitamin B6
- NAD + 4 Phosphonooxy threonine <=> 2 Amino 3 oxo 4 phosphonooxybutyrate + H plus + NADH in the cytosol_0. NAD dependent threonine 4 phosphate dehydrogenase, encoded by CLO1313_RS06545_CDS_1.

Limonene and pinene degradation
- H2O + NAD + Perillaldehyde <=> 2 H plus + NADH + Perillic acid in the cytosol_0. Aldehyde NAD plus oxidoreductase (EC 1.2.1.3), encoded by CLO1313_RS14795_CDS_1.

Vitamins and Cofactor Biosynthesis
- Adenosylcobyric acid + R 1 Aminopropan 2 yl phosphate + ATP => Adenosyl cobinamide phosphate + ADP + H plus + Phosphate in the cytosol_0. adenosylcobyric acid R 1 aminopropan 2 yl phosphate ligase (EC 6.3.1.10), encoded by CLO1313_RS03630_CDS_1.
- Adenosylcobyric acid + 1 Aminopropan 2 ol + ATP => Adenosyl cobinamide + ADP + H plus + Phosphate in the cytosol_0. adenosylcobyric acid R 1 aminopropan 2 ol ligase ADP forming (EC 6.3.1.10), encoded by CLO1313_RS03630_CDS_1.

Vitamin B12 metabolism
- Adenosyl cobinamide + GTP => Adenosyl cobinamide phosphate + GDP + H plus in the cytosol_0. R06558, encoded by CLO1313_RS03635_CDS_1.

Lipopolysaccharide Biosynthesis / Recycling
- NAD + UDPglucuronate => CO2 + NADH + UDP 4 keto pyranose in the cytosol_0. UDP glucuronate C 4 decarboxylase (EC 1.1.1.305), encoded by Unknown.
- L Glutamate + UDP 4 keto pyranose => 2 Oxoglutarate + uridine 5 diphospho in the cytosol_0. UDP 4 ketopentose UDP 4 amino 4 deoxy L arabinose aminotransferase (EC 2.6.1.87), encoded by CLO1313_RS14710_CDS_1.

Fatty acid synthesis
- 3 Oxostearoyl CoA + H plus + NADPH => 3 Hydroxystearoyl CoA + NADP in the cytosol_0. R07759 (EC 1.1.1.211, 1.1.1.330), encoded by CLO1313_RS06515_CDS_1 or CLO1313_RS11540_CDS_1.

Drug metabolism - other enzymes
- 6 Thioinosine 5 monophosphate + H2O + NAD => 6 Thioxanthine 5 monophosphate + H plus + NADH in the cytosol_0. 6 thioinosine 5 monophosphate NAD plus oxidoreductase (EC 1.1.1.205), encoded by CLO1313_RS07780_CDS_1.
- 6 Thioxanthine 5 monophosphate + ATP + L Glutamine + H2O => 6 Thioguanosine monophosphate + AMP + L Glutamate + 3 H plus + PPi in the cytosol_0. 6 thioxanthine 5 monophosphate L glutamine amido ligase AMP forming (EC 6.3.5.2), encoded by CLO1313_RS09330_CDS_1.

Methanogenesis
- CoM + Methanol <=> H2O + Methyl CoM in the cytosol_0. Methanol coenzyme M methyltransferase (EC 2.1.1.246, 2.1.1.90), encoded by CLO1313_RS01895_CDS_1.
- CoM + CH33N <=> CH32NH + Methyl CoM in the cytosol_0. Trimethylamine methyltransferase (EC 2.1.1.247, 2.1.1.250), encoded by CLO1313_RS01895_CDS_1 or CLO1313_RS01890_CDS_1 or CLO1313_RS01885_CDS_1.

Nucleotide sugar metabolism
- ADP + ribose 5 phosphate => ADPribose + Phosphate in the cytosol_0. ADP D ribose 5 phosphate adenylyltransferase, encoded by Unknown.

Aromatic Compounds Degradation, Phenylacetyl CoA Catabolom
- H plus + Phenylpyruvate => CO2 + alpha Tolualdehyde in the cytosol_0. phenylpyruvate carboxy lyase phenylacetaldehyde forming (EC 4.1.1.-, 4.1.1.43), encoded by Unknown.

Starch and sucrose metabolism
- D glucose 6 phosphate + UDP glucose => Trehalose 6 phosphate + UDP in the cytosol_0. UDP glucose D glucose 6 phosphate 1 alpha D glucosyltransferase (EC 2.4.1.15), encoded by Unknown.

Biosynthesis of unsaturated fatty acids
- 2 H plus + Malonyl CoA + Palmitoyl CoA => 3 Oxostearoyl CoA + CO2 + CoA in the cytosol_0. R07758 (EC 2.3.1.199), encoded by Unknown.

Teichoic acid biosynthesis
- CTP + Glycerol 3 phosphate => CDPglycerol + PPi in the cytosol_0. CTP sn glycerol 3 phosphate cytidylyltransferase (EC 2.7.7.39), encoded by Unknown.

Biomass and maintenance functions
- ATP + H2O => ADP + H plus + Phosphate in the cytosol_0. ATP phosphohydrolase (EC 3.6.1.15, 3.6.1.3, 3.6.1.5), encoded by Unknown.

Transport of unknown mechanism
- H plus [extracellular space] + Phosphate [extracellular space] => H plus [cytosol_0] + Phosphate [cytosol_0]. Inorganic phosphate transporter, encoded by CLO1313_RS02825_CDS_1.

Nicotinate and nicotinamide metabolism
- L Aspartate + NAD => 2 H plus + Iminoaspartate + NADH in the cytosol_0. L aspartate NAD plus oxidoreductase deaminating (EC 1.4.1.21), encoded by CLO1313_RS15335_CDS_1.
- L Aspartate + NADP => 2 H plus + Iminoaspartate + NADPH in the cytosol_0. L aspartate NADP plus oxidoreductase deaminating (EC 1.4.1.21), encoded by CLO1313_RS15335_CDS_1.